Transport, Inner Membrane in Escherichia coli str. K-12 substr. MG1655 (part 2 of 3)
Subsystem of iML1515_NMN_calvin_anaerobic (SystemsBioinformatics/CatProductsAnalysis), a genome-scale metabolic model of Escherichia coli str. K-12 substr. MG1655. It holds 366 reactions and 299 genes.
The model file names no subsystems; reactions are grouped by the subsystem or pathway that their identifiers have in BiGG, VMH, KEGG or MetaCyc, so a group may be only a fragment of its pathway.

126. Glycerol-3-phosphate : phosphate antiporter (periplasm) (GLYC3Pt6pp)
   Glycerol 3-phosphate [periplasm] + Phosphate [cytosol] -> Glycerol 3-phosphate [cytosol] + Phosphate [periplasm]
   Genes: glpT [b2240]
   Rhea 29016, 29015; MetaNetX MNXR100321

127. S-methylmethionine permease (periplasm) (MMETt2pp)
   H+ [periplasm] + S-Methyl-L-methionine [periplasm] -> H+ [cytosol] + S-Methyl-L-methionine [cytosol]
   Genes: mmuP [b0260]
   MetaNetX MNXR101658

128. Glycolate transport via sodium symport (periplasm) (GLYCLTt4pp)
   Glycolate [periplasm] + Sodium [periplasm] -> Glycolate [cytosol] + Sodium [cytosol]
   Genes: actP [b4067]
   MetaNetX MNXR100335

129. Glycolate transport via proton symport, reversible (periplasm) (GLYCLTt2rpp)
   Glycolate [periplasm] + H+ [periplasm] <-> Glycolate [cytosol] + H+ [cytosol]
   Genes: lldP [b3603] or glcA [b2975]
   Rhea 29414, 29413; MetaNetX MNXR100334

130. Glycerol transport via channel (periplasm) (GLYCtpp)
   Glycerol [cytosol] <-> Glycerol [periplasm]
   Genes: glpF [b3927] (can also be spontaneous)
   Rhea 29676, 29678; MetaNetX MNXR100343

131. H2O transport via diffusion (periplasm) (H2Otpp)
   H2O [periplasm] <-> H2O [cytosol]
   Genes: aqpZ [b0875] (can also be spontaneous)
   Rhea 29668, 29669; MetaNetX MNXR98641

132. L-glutamine transport via ABC system (periplasm) (GLNabcpp), EC 3.6.3.21
   ATP [cytosol] + L-Glutamine [periplasm] + H2O [cytosol] -> ADP [cytosol] + L-Glutamine [cytosol] + H+ [cytosol] + Phosphate [cytosol]
   Genes: glnH [b0811] and glnQ [b0809] and glnP [b0810]
   Rhea 29895, 29897; MetaNetX MNXR100258

133. L-glutamate transport via ABC system (periplasm) (GLUabcpp), EC 3.6.3.21
   ATP [cytosol] + L-Glutamate [periplasm] + H2O [cytosol] -> ADP [cytosol] + L-Glutamate [cytosol] + H+ [cytosol] + Phosphate [cytosol]
   Genes: gltK [b0653] and gltI [b0655] and gltJ [b0654] and gltL [b0652]
   Rhea 29038, 29035; MetaNetX MNXR100299

134. 4-aminobutyrate/glutamate antiport (periplasm) (GLUABUTt7pp)
   4-Aminobutanoate [cytosol] + L-Glutamate [periplasm] <-> 4-Aminobutanoate [periplasm] + L-Glutamate [cytosol]
   Genes: gadC [b1492]
   Rhea 28919, 28920; MetaNetX MNXR100276

135. 4-aminobutyrate transport in via proton symport (periplasm) (ABUTt2pp)
   4-Aminobutanoate [periplasm] + H+ [periplasm] -> 4-Aminobutanoate [cytosol] + H+ [cytosol]
   Genes: gabP [b2663]
   Rhea 28916, 28917; MetaNetX MNXR94994

136. L-glutamate transport via proton symport, reversible (periplasm) (GLUt2rpp)
   L-Glutamate [periplasm] + H+ [periplasm] <-> L-Glutamate [cytosol] + H+ [cytosol]
   Genes: gltP [b4077]
   MetaNetX MNXR100300

137. 3-hydroxycinnamic acid transport via proton symport, reversible (periplasm) (HCINNMt2rpp)
   3-hydroxycinnamic acid [periplasm] + H+ [periplasm] <-> 3-hydroxycinnamic acid [cytosol] + H+ [cytosol]
   Genes: mhpT [b0353]
   MetaNetX MNXR100570

138. L-histidine transport via ABC system (periplasm) (HISabcpp), EC 3.6.3.21
   ATP [cytosol] + H2O [cytosol] + L-Histidine [periplasm] -> ADP [cytosol] + H+ [cytosol] + L-Histidine [cytosol] + Phosphate [cytosol]
   Genes: hisM [b2307] and hisP [b2306] and hisQ [b2308] and hisJ [b2309]
   Rhea 29893, 29894; MetaNetX MNXR100644

139. L-histidine reversible transport via proton symport (periplasm) (HISt2rpp)
   H+ [periplasm] + L-Histidine [periplasm] <-> H+ [cytosol] + L-Histidine [cytosol]
   Genes: aroP [b0112]
   Rhea 37049, 37050; MetaNetX MNXR100645

140. Na+/glutamate symport (periplasm) (GLUt4pp)
   L-Glutamate [periplasm] + Sodium [periplasm] -> L-Glutamate [cytosol] + Sodium [cytosol]
   Genes: gltS [b3653]
   Rhea 29034, 29033; MetaNetX MNXR100285

141. Glyceraldehyde facilitated diffusion (periplasm) (GLYALDtpp)
   D-Glyceraldehyde [periplasm] <-> D-Glyceraldehyde [cytosol]
   Genes: glpF [b3927]
   MetaNetX MNXR100311

142. 1,4-alpha-D-glucan transport via ABC system (periplasm) (14GLUCANabcpp)
   1,4-alpha-D-glucan [periplasm] + ATP [cytosol] + H2O [cytosol] -> 1,4-alpha-D-glucan [cytosol] + ADP [cytosol] + H+ [cytosol] + Phosphate [cytosol]
   Genes: malG [b4032] and malE [b4034] and malK [b4035] and malF [b4033]
   MetaNetX MNXR94693

143. Galactitol transport via PEP:Pyr PTS (periplasm) (GALTptspp)
   Galactitol [periplasm] + Phosphoenolpyruvate [cytosol] -> Galactitol 1-phosphate [cytosol] + Pyruvate [cytosol]
   Genes: gatC [b2092] and ptsH [b2415] and gatA [b2094] and gatB [b2093] and ptsI [b2416]
   MetaNetX MNXR100018

144. D-galacturonate transport via proton symport, reversible (periplasm) (GALURt2rpp)
   D-Galacturonate [periplasm] + H+ [periplasm] <-> D-Galacturonate [cytosol] + H+ [cytosol]
   Genes: exuT [b3093]
   MetaNetX MNXR100020

145. D-gluconate transport via proton symport, reversible (periplasm) (GLCNt2rpp)
   D-Gluconate [periplasm] + H+ [periplasm] <-> D-Gluconate [cytosol] + H+ [cytosol]
   Genes: gntP [b4321] or gntU [b4476] or gntT [b3415] or idnT [b4265]
   Rhea 28834, 28831; MetaNetX MNXR100209

146. D-glucose transport via PEP:Pyr PTS (periplasm) (GLCptspp)
   D-Glucose [periplasm] + Phosphoenolpyruvate [cytosol] -> D-Glucose 6-phosphate [cytosol] + Pyruvate [cytosol]
   Genes: (malX [b1621] and ptsH [b2415] and crr [b2417] and ptsI [b2416]) or (ptsG [b1101] and ptsI [b2416] and ptsH [b2415] and crr [b2417]) or (manZ [b1819] and ptsH [b2415] and manY [b1818] and manX [b1817] and ptsI [b2416])
   MetaNetX MNXR100237

147. D-glucarate transport via proton symport, reversible (periplasm) (GLCRt2rpp)
   D-Glucarate [periplasm] + H+ [periplasm] <-> D-Glucarate [cytosol] + H+ [cytosol]
   Genes: garP [b3127] or gudP [b2789]
   MetaNetX MNXR100221

148. D-glucose transport in via proton symport (periplasm) (GLCt2pp)
   D-Glucose [periplasm] + H+ [periplasm] -> D-Glucose [cytosol] + H+ [cytosol]
   Genes: galP [b2943]
   MetaNetX MNXR100238

149. Urea transport via facilitate diffusion (periplasm) (UREAtpp)
   Urea [periplasm] <-> Urea [cytosol]
   Genes: glpF [b3927]
   Rhea 32802, 32799; MetaNetX MNXR105156

150. Xanthine transport in via proton symport (periplasm) (XANt2pp)
   H+ [periplasm] + Xanthine [periplasm] -> H+ [cytosol] + Xanthine [cytosol]
   Genes: xanQ [b2882] or xanP [b3654] or uacT [b2888]
   Rhea 29663, 29665; MetaNetX MNXR105227

151. Sn-Glycerol 3-phosphate transport via ABC system (periplasm) (GLYC3Pabcpp), EC 3.6.3.20
   ATP [cytosol] + Glycerol 3-phosphate [periplasm] + H2O [cytosol] -> ADP [cytosol] + Glycerol 3-phosphate [cytosol] + H+ [cytosol] + Phosphate [cytosol]
   Genes: ugpA [b3452] and ugpE [b3451] and ugpB [b3453] and ugpC [b3450]
   Rhea 21669, 21670; MetaNetX MNXR100320

152. 3-phenylpropionate transport via proton symport, reversible (periplasm) (PPPNt2rpp)
   H+ [periplasm] + Phenylpropanoate [periplasm] <-> H+ [cytosol] + Phenylpropanoate [cytosol]
   Genes: hcaT [b2536]
   MetaNetX MNXR103135

153. D-glucuronate transport via proton symport, reversible (periplasm) (GLCURt2rpp)
   D-Glucuronate [periplasm] + H+ [periplasm] <-> D-Glucuronate [cytosol] + H+ [cytosol]
   Genes: kdgT [b3909] or exuT [b3093]
   Rhea 28956, 28958; MetaNetX MNXR100234

154. N-acetylmuramate transport via PEP:Pyr PTS (periplasm) (ACMUMptspp)
   N-Acetylmuramate [periplasm] + Phosphoenolpyruvate [cytosol] -> N-acetylmuramate 6-phosphate [cytosol] + Pyruvate [cytosol]
   Genes: crr [b2417] and ptsI [b2416] and ptsH [b2415] and murP [b2429]
   MetaNetX MNXR95278

155. D-galactose transport via ABC system (periplasm) (GALabcpp), EC 3.6.3.17
   ATP [cytosol] + D-Galactose [periplasm] + H2O [cytosol] -> ADP [cytosol] + D-Galactose [cytosol] + H+ [cytosol] + Phosphate [cytosol]
   Genes: (mglC [b2148] and mglA [b2149] and mglB [b2150]) or (ytfQ [b4227] and ytfT [b4230] and ytfR [b4485] and yjfF [b4231])
   MetaNetX MNXR100023

156. Guanine transport in via proton symport (periplasm) (GUAt2pp)
   Guanine [periplasm] + H+ [periplasm] -> Guanine [cytosol] + H+ [cytosol]
   Genes: xanP [b3654]
   MetaNetX MNXR100466

157. 3-(3-hydroxyphenyl)propionate transport via proton symport, reversible (periplasm) (HPPPNt2rpp)
   3-(3-hydroxy-phenyl)propionate [periplasm] + H+ [periplasm] <-> 3-(3-hydroxy-phenyl)propionate [cytosol] + H+ [cytosol]
   Genes: mhpT [b0353]
   Rhea 28910, 28907; MetaNetX MNXR100696

158. Aerobactin transport via ABC system (periplasm) (ARBTNabcpp)
   Aerobactin [periplasm] + ATP [cytosol] + H2O [cytosol] -> ADP [cytosol] + Aerobactin [cytosol] + H+ [cytosol] + Phosphate [cytosol]
   Genes: fhuC [b0151] and fhuB [b0153] and fhuD [b0152]
   MetaNetX MNXR95927

159. Arsenite efflux via ATP hydrolysis (periplasm) (ASO3t8pp), EC 3.6.3.16
   Arsenite [cytosol] + ATP [cytosol] + H2O [cytosol] -> ADP [cytosol] + Arsenite [periplasm] + H+ [cytosol] + Phosphate [cytosol]
   Genes: arsB [b3502]
   Rhea 11351, 11348; MetaNetX MNXR96072

160. H2s transport (periplasm) (H2St1pp)
   Hydrogen sulfide [cytosol] -> Hydrogen sulfide [periplasm]
   Genes: none (spontaneous)
   MetaNetX MNXR100494

161. Cellobiose transport via PEPPyr PTS (CELBpts)
   Cellobiose [extracellular space] + Phosphoenolpyruvate [cytosol] -> 6-Phospho-beta-D-glucosyl-(1,4)-D-glucose [cytosol] + Pyruvate [cytosol]
   Genes: (ascF [b2715] and ptsI [b2416] and ptsH [b2415]) or (ptsI [b2416] and (chbB [b1738] and chbC [b1737] and chbA [b1736]) and ptsH [b2415])
   MetaNetX MNXR96586

162. D-mannose transport via PEP:Pyr PTS (periplasm) (MANptspp)
   D-Mannose [periplasm] + Phosphoenolpyruvate [cytosol] -> D-Mannose 6-phosphate [cytosol] + Pyruvate [cytosol]
   Genes: manZ [b1819] and manY [b1818] and manX [b1817] and ptsI [b2416] and ptsH [b2415]
   MetaNetX MNXR101401

163. Maltose transport via PEP:Pyr PTS (periplasm) (MALTptspp)
   Maltose [periplasm] + Phosphoenolpyruvate [cytosol] -> Maltose 6'-phosphate [cytosol] + Pyruvate [cytosol]
   Genes: malX [b1621] and crr [b2417] and ptsH [b2415] and ptsI [b2416]
   MetaNetX MNXR101363

164. D-cysteine uptake via ABC system (periplasm) (CYSDabcpp)
   ATP [cytosol] + D-Cysteine [periplasm] + H2O [cytosol] -> ADP [cytosol] + D-Cysteine [cytosol] + H+ [cytosol] + Phosphate [cytosol]
   MetaNetX MNXR96996

165. D-glucose transport via ABC system (periplasm) (GLCabcpp), EC 3.6.3.17
   ATP [cytosol] + D-Glucose [periplasm] + H2O [cytosol] -> ADP [cytosol] + D-Glucose [cytosol] + H+ [cytosol] + Phosphate [cytosol]
   Genes: mglA [b2149] and mglC [b2148] and mglB [b2150]
   MetaNetX MNXR100236

166. L-homoserineserine efflux via proton symport (HOMt2pp)
   H+ [periplasm] + L-Homoserine [cytosol] -> H+ [cytosol] + L-Homoserine [periplasm]
   Genes: rhtA [b0813] or rhtB [b3824]
   Rhea 29004, 29003; MetaNetX MNXR100676

167. O-Acetyl-L-serine export via facilitated transport (ACSERtpp)
   O-Acetyl-L-serine [cytosol] -> O-Acetyl-L-serine [periplasm]
   Genes: eamB [b2578] or eamA [b1533]
   Rhea 29659, 29660; MetaNetX MNXR95416

168. 2-Acyl-sn-glycero-3-phosphoethanolamine (n-C12:0) transporter via facilitated diffusion (periplasm) (2AGPE120tipp)
   2-Acyl-sn-glycero-3-phosphoethanolamine (n-C12:0) [periplasm] -> 2-Acyl-sn-glycero-3-phosphoethanolamine (n-C12:0) [cytosol]
   Genes: lplT [b2835]
   MetaNetX MNXR94750

169. Sn-glycerol-3-phosphoglycerol transport via ABC system (periplasm) (G3PGabcpp)
   ATP [cytosol] + Glycerophosphoglycerol [periplasm] + H2O [cytosol] -> ADP [cytosol] + Glycerophosphoglycerol [cytosol] + H+ [cytosol] + Phosphate [cytosol]
   Genes: ugpC [b3450] and ugpE [b3451] and ugpB [b3453] and ugpA [b3452]
   MetaNetX MNXR99885

170. Sn-glycerol-3-phosphoethanolamine transport via ABC system (periplasm) (G3PIabcpp)
   ATP [cytosol] + Sn-Glycero-3-phospho-1-inositol [periplasm] + H2O [cytosol] -> ADP [cytosol] + Sn-Glycero-3-phospho-1-inositol [cytosol] + H+ [cytosol] + Phosphate [cytosol]
   Genes: ugpC [b3450] and ugpE [b3451] and ugpB [b3453] and ugpA [b3452]
   MetaNetX MNXR99887

171. Sn-glycerol-3-phosphoserine transport via ABC system (periplasm) (G3PSabcpp)
   ATP [cytosol] + Glycerophosphoserine [periplasm] + H2O [cytosol] -> ADP [cytosol] + Glycerophosphoserine [cytosol] + H+ [cytosol] + Phosphate [cytosol]
   Genes: ugpC [b3450] and ugpE [b3451] and ugpB [b3453] and ugpA [b3452]
   MetaNetX MNXR99892

172. 2-Acyl-sn-glycero-3-phosphatidate (n-C12:0) transporter via facilitated diffusion (periplasm) (2AGPA120tipp)
   2-dodecanoyl-sn-glycerol 3-phosphate [periplasm] -> 2-dodecanoyl-sn-glycerol 3-phosphate [cytosol]
   Genes: lplT [b2835]
   MetaNetX MNXR94743

173. 2-Acyl-sn-glycero-3-phosphoglycerol (n-C18:0) transporter via facilitated diffusion (periplasm) (2AGPG180tipp)
   2-Acyl-sn-glycero-3-phosphoglycerol (n-C18:0) [periplasm] -> 2-Acyl-sn-glycero-3-phosphoglycerol (n-C18:0) [cytosol]
   Genes: lplT [b2835]
   MetaNetX MNXR94769

174. 2-Acyl-sn-glycero-3-phosphoglycerol (n-C14:1) transporter via facilitated diffusion (periplasm) (2AGPG141tipp)
   2-Acyl-sn-glycero-3-phosphoglycerol (n-C14:1) [periplasm] -> 2-Acyl-sn-glycero-3-phosphoglycerol (n-C14:1) [cytosol]
   Genes: lplT [b2835]
   MetaNetX MNXR94766

175. 2-Acyl-sn-glycero-3-phosphoglycerol (n-C16:1) transporter via facilitated diffusion (periplasm) (2AGPG161tipp)
   2-Acyl-sn-glycero-3-phosphoglycerol (n-C16:1) [periplasm] -> 2-Acyl-sn-glycero-3-phosphoglycerol (n-C16:1) [cytosol]
   Genes: lplT [b2835]
   MetaNetX MNXR94768

176. 2-Acyl-sn-glycero-3-phosphoglycerol (n-C18:1) transporter via facilitated diffusion (periplasm) (2AGPG181tipp)
   2-Acyl-sn-glycero-3-phosphoglycerol (n-C18:1) [periplasm] -> 2-Acyl-sn-glycero-3-phosphoglycerol (n-C18:1) [cytosol]
   Genes: lplT [b2835]
   MetaNetX MNXR94770

177. Phosphatidylglycerol transport via ABC system (n-C16:1, periplasm) (PG161abcpp)
   ATP [cytosol] + H2O [cytosol] + Phosphatidylglycerol (dihexadec-9-enoyl, n-C16:1) [cytosol] -> ADP [cytosol] + H+ [cytosol] + Phosphatidylglycerol (dihexadec-9-enoyl, n-C16:1) [periplasm] + Phosphate [cytosol]
   Genes: msbA [b0914]
   MetaNetX MNXR102520

178. Phosphatidylglycerophosphate transport via ABC system (n-C12:0, periplasm) (PGP120abcpp)
   ATP [cytosol] + H2O [cytosol] + Phosphatidylglycerophosphate (didodecanoyl, n-C12:0) [cytosol] -> ADP [cytosol] + H+ [cytosol] + Phosphatidylglycerophosphate (didodecanoyl, n-C12:0) [periplasm] + Phosphate [cytosol]
   Genes: msbA [b0914]
   MetaNetX MNXR102550

179. Phosphatidylglycerophosphate transport via ABC system (n-C16:1, periplasm) (PGP161abcpp)
   ATP [cytosol] + H2O [cytosol] + Phosphatidylglycerophosphate (dihexadec-9-enoyl, n-C16:1) [cytosol] -> ADP [cytosol] + H+ [cytosol] + Phosphatidylglycerophosphate (dihexadec-9-enoyl, n-C16:1) [periplasm] + Phosphate [cytosol]
   Genes: msbA [b0914]
   MetaNetX MNXR102554

180. Phosphatidylglycerophosphate transport via ABC system (n-C18:1, periplasm) (PGP181abcpp)
   ATP [cytosol] + H2O [cytosol] + Phosphatidylglycerophosphate (dioctadec-11-enoyl, n-C18:1) [cytosol] -> ADP [cytosol] + H+ [cytosol] + Phosphatidylglycerophosphate (dioctadec-11-enoyl, n-C18:1) [periplasm] + Phosphate [cytosol]
   Genes: msbA [b0914]
   MetaNetX MNXR102558

181. Phosphatidate transport via ABC system (n-C12:0, periplasm) (PA120abcpp)
   ATP [cytosol] + H2O [cytosol] + 1,2-didodecanoyl-sn-glycerol 3-phosphate [cytosol] -> ADP [cytosol] + H+ [cytosol] + 1,2-didodecanoyl-sn-glycerol 3-phosphate [periplasm] + Phosphate [cytosol]
   Genes: msbA [b0914]
   MetaNetX MNXR102304

182. Phosphatidate transport via ABC system (n-C16:0, periplasm) (PA160abcpp)
   ATP [cytosol] + H2O [cytosol] + 1,2-dihexadecanoyl-sn-glycerol 3-phosphate [cytosol] -> ADP [cytosol] + H+ [cytosol] + 1,2-dihexadecanoyl-sn-glycerol 3-phosphate [periplasm] + Phosphate [cytosol]
   Genes: msbA [b0914]
   MetaNetX MNXR102307

183. D-alanyl-D-alanine (DalaDala) transport via ABC system (periplasm) (ALAALAabcpp)
   D-Alanyl-D-alanine [periplasm] + ATP [cytosol] + H2O [cytosol] -> ADP [cytosol] + D-Alanyl-D-alanine [cytosol] + H+ [cytosol] + Phosphate [cytosol]
   Genes: (dppA [b3544] and dppC [b3542] and dppB [b3543] and dppF [b3540] and dppD [b3541]) or (ddpA [b1487] and ddpB [b1486] and ddpF [b1483] and ddpC [b1485] and ddpD [b1484])
   MetaNetX MNXR95677

184. Hexanoate transport via proton symport, reversible (periplasm) (HEXt2rpp)
   H+ [periplasm] + Hexanoate (n-C6:0) [periplasm] <-> H+ [cytosol] + Hexanoate (n-C6:0) [cytosol]
   Genes: atoE [b2223]
   MetaNetX MNXR100622

185. Sn-glycerol-3-phosphoethanolamine transport via ABC system (periplasm) (G3PEabcpp)
   ATP [cytosol] + Sn-Glycero-3-phosphoethanolamine [periplasm] + H2O [cytosol] -> ADP [cytosol] + Sn-Glycero-3-phosphoethanolamine [cytosol] + H+ [cytosol] + Phosphate [cytosol]
   Genes: ugpC [b3450] and ugpE [b3451] and ugpB [b3453] and ugpA [b3452]
   MetaNetX MNXR99883

186. Sn-glycerol-3-phosphocholine transport via ABC system (periplasm) (G3PCabcpp)
   ATP [cytosol] + Sn-Glycero-3-phosphocholine [periplasm] + H2O [cytosol] -> ADP [cytosol] + Sn-Glycero-3-phosphocholine [cytosol] + H+ [cytosol] + Phosphate [cytosol]
   Genes: ugpC [b3450] and ugpE [b3451] and ugpB [b3453] and ugpA [b3452]
   MetaNetX MNXR99873

187. Phosphatidate transport via ABC system (n-C18:1, periplasm) (PA181abcpp)
   ATP [cytosol] + H2O [cytosol] + 1,2-dioctadec-11-enoyl-sn-glycerol 3-phosphate [cytosol] -> ADP [cytosol] + H+ [cytosol] + 1,2-dioctadec-11-enoyl-sn-glycerol 3-phosphate [periplasm] + Phosphate [cytosol]
   Genes: msbA [b0914]
   MetaNetX MNXR102310

188. 1,2 diacylglycerol transport via flipping (periplasm to cytoplasm, n-C14:1) (12DGR141tipp)
   1,2-Diacyl-sn-glycerol (ditetradec-7-enoyl, n-C14:1) [periplasm] -> 1,2-Diacyl-sn-glycerol (ditetradec-7-enoyl, n-C14:1) [cytosol]
   MetaNetX MNXR94677

189. L-Prolinylglycine (Pro-Gly) transport via ABC system (periplasm) (PROGLYabcpp)
   ATP [cytosol] + H2O [cytosol] + L-Prolinylglycine [periplasm] -> ADP [cytosol] + H+ [cytosol] + Phosphate [cytosol] + L-Prolinylglycine [cytosol]
   Genes: dppA [b3544] and dppC [b3542] and dppF [b3540] and dppD [b3541] and dppB [b3543]
   MetaNetX MNXR103190

190. 2-Acyl-sn-glycero-3-phosphoglycerol (n-C14:0) transporter via facilitated diffusion (periplasm) (2AGPG140tipp)
   2-Acyl-sn-glycero-3-phosphoglycerol (n-C14:0) [periplasm] -> 2-Acyl-sn-glycero-3-phosphoglycerol (n-C14:0) [cytosol]
   Genes: lplT [b2835]
   MetaNetX MNXR94765

191. 2-Acyl-sn-glycero-3-phosphoglycerol (n-C16:0) transporter via facilitated diffusion (periplasm) (2AGPG160tipp)
   2-Acyl-sn-glycero-3-phosphoglycerol (n-C16:0) [periplasm] -> 2-Acyl-sn-glycero-3-phosphoglycerol (n-C16:0) [cytosol]
   Genes: lplT [b2835]
   MetaNetX MNXR94767

192. D-lactate transport via proton symport (periplasm) (D_LACt2pp)
   H+ [periplasm] + D-Lactate [periplasm] <-> H+ [cytosol] + D-Lactate [cytosol]
   Genes: lldP [b3603] or glcA [b2975]
   MetaNetX MNXR97838

193. Phosphatidylglycerol transport via ABC system (n-C16:0, periplasm) (PG160abcpp)
   ATP [cytosol] + H2O [cytosol] + Phosphatidylglycerol (dihexadecanoyl, n-C16:0) [cytosol] -> ADP [cytosol] + H+ [cytosol] + Phosphatidylglycerol (dihexadecanoyl, n-C16:0) [periplasm] + Phosphate [cytosol]
   Genes: msbA [b0914]
   MetaNetX MNXR102519

194. Fructose transport via PEP:Pyr PTS (f6p generating) (periplasm) (FRUpts2pp)
   D-Fructose [periplasm] + Phosphoenolpyruvate [cytosol] -> D-Fructose 6-phosphate [cytosol] + Pyruvate [cytosol]
   Genes: manY [b1818] and manX [b1817] and ptsI [b2416] and manZ [b1819] and ptsH [b2415]
   MetaNetX MNXR99662

195. Phosphatidylglycerophosphate transport via ABC system (n-C14:0, periplasm) (PGP140abcpp)
   ATP [cytosol] + H2O [cytosol] + Phosphatidylglycerophosphate (ditetradecanoyl, n-C14:0) [cytosol] -> ADP [cytosol] + H+ [cytosol] + Phosphatidylglycerophosphate (ditetradecanoyl, n-C14:0) [periplasm] + Phosphate [cytosol]
   Genes: msbA [b0914]
   MetaNetX MNXR102551

196. Glucose-6-phosphate transport via phosphate antiport (periplasm) (G6Pt6_2pp)
   D-Glucose 6-phosphate [periplasm] + 2 Phosphate [cytosol] -> D-Glucose 6-phosphate [cytosol] + 2 Phosphate [periplasm]
   Genes: uhpT [b3666]
   MetaNetX MNXR99913

197. (S)-Propane-1,2-diol facilitated transport (periplasm) (12PPDStpp)
   (S)-Propane-1,2-diol [periplasm] <-> (S)-Propane-1,2-diol [cytosol]
   MetaNetX MNXR94684

198. Hydrogen transport diffusion (periplasm) (H2tpp)
   Hydrogen [periplasm] <-> Hydrogen [cytosol]
   Genes: none (spontaneous)
   MetaNetX MNXR100495

199. D-glucosamine transport via PEP:Pyr PTS (periplasm) (GAMptspp)
   D-Glucosamine [periplasm] + Phosphoenolpyruvate [cytosol] -> D-Glucosamine 6-phosphate [cytosol] + Pyruvate [cytosol]
   Genes: ptsH [b2415] and ptsI [b2416] and manZ [b1819] and manX [b1817] and manY [b1818]
   MetaNetX MNXR100034

200. (R)-Propane-1,2-diol facilitated transport (periplasm) (12PPDRtpp)
   (R)-Propane-1,2-diol [periplasm] <-> (R)-Propane-1,2-diol [cytosol]
   MetaNetX MNXR94683

201. KDO(2)-lipid IV A transport via ABC system (periplasm) (K2L4Aabcpp)
   ATP [cytosol] + H2O [cytosol] + KDO(2)-lipid IV(A) [cytosol] -> ADP [cytosol] + H+ [cytosol] + KDO(2)-lipid IV(A) [periplasm] + Phosphate [cytosol]
   Genes: msbA [b0914]
   Rhea 35248, 35249; MetaNetX MNXR100899

202. Fructose-6-phosphate transport via phosphate antiport (periplasm) (F6Pt6_2pp)
   D-Fructose 6-phosphate [periplasm] + 2 Phosphate [cytosol] -> D-Fructose 6-phosphate [cytosol] + 2 Phosphate [periplasm]
   Genes: uhpT [b3666]
   MetaNetX MNXR99079

203. Propanal transport via channel (periplasm) (PPALtpp)
   Propanal [cytosol] <-> Propanal [periplasm]
   MetaNetX MNXR103071

204. D-Glucosamine 6-phosphate transport via phosphate antiport (periplasm) (GAM6Pt6_2pp)
   D-Glucosamine 6-phosphate [periplasm] + 2 Phosphate [cytosol] -> D-Glucosamine 6-phosphate [cytosol] + 2 Phosphate [periplasm]
   Genes: uhpT [b3666]
   MetaNetX MNXR100032

205. Phosphatidylethanolamine transport via ABC system (n-C14:1, periplasm) (PE141abcpp)
   ATP [cytosol] + H2O [cytosol] + Phosphatidylethanolamine (ditetradec-7-enoyl, n-C14:1) [cytosol] -> ADP [cytosol] + H+ [cytosol] + Phosphatidylethanolamine (ditetradec-7-enoyl, n-C14:1) [periplasm] + Phosphate [cytosol]
   Genes: msbA [b0914]
   MetaNetX MNXR102443

206. Phosphatidylethanolamine transport via ABC system (n-C16:0, periplasm) (PE160abcpp)
   ATP [cytosol] + H2O [cytosol] + Phosphatidylethanolamine (dihexadecanoyl, n-C16:0) [cytosol] -> ADP [cytosol] + H+ [cytosol] + Phosphatidylethanolamine (dihexadecanoyl, n-C16:0) [periplasm] + Phosphate [cytosol]
   Genes: msbA [b0914]
   MetaNetX MNXR102444

207. Phosphatidylethanolamine transport via ABC system (n-C16:1, periplasm) (PE161abcpp)
   ATP [cytosol] + H2O [cytosol] + Phosphatidylethanolamine (dihexadec-9enoyl, n-C16:1) [cytosol] -> ADP [cytosol] + H+ [cytosol] + Phosphatidylethanolamine (dihexadec-9enoyl, n-C16:1) [periplasm] + Phosphate [cytosol]
   Genes: msbA [b0914]
   MetaNetX MNXR102445

208. Phosphatidylglycerol transport via ABC system (n-C14:0, periplasm) (PG140abcpp)
   ATP [cytosol] + H2O [cytosol] + Phosphatidylglycerol (ditetradecanoyl, n-C14:0) [cytosol] -> ADP [cytosol] + H+ [cytosol] + Phosphatidylglycerol (ditetradecanoyl, n-C14:0) [periplasm] + Phosphate [cytosol]
   Genes: msbA [b0914]
   MetaNetX MNXR102517

209. Phosphatidylglycerol transport via ABC system (n-C14:1, periplasm) (PG141abcpp)
   ATP [cytosol] + H2O [cytosol] + Phosphatidylglycerol (ditetradec-7-enoyl, n-C14:1) [cytosol] -> ADP [cytosol] + H+ [cytosol] + Phosphatidylglycerol (ditetradec-7-enoyl, n-C14:1) [periplasm] + Phosphate [cytosol]
   Genes: msbA [b0914]
   MetaNetX MNXR102518

210. 1,2 diacylglycerol transport via flipping (periplasm to cytoplasm, n-C14:0) (12DGR140tipp)
   1,2-Diacyl-sn-glycerol (ditetradecanoyl, n-C14:0) [periplasm] -> 1,2-Diacyl-sn-glycerol (ditetradecanoyl, n-C14:0) [cytosol]
   MetaNetX MNXR94676

211. Phosphatidylglycerol transport via ABC system (n-C18:0, periplasm) (PG180abcpp)
   ATP [cytosol] + H2O [cytosol] + Phosphatidylglycerol (dioctadecanoyl, n-C18:0) [cytosol] -> ADP [cytosol] + H+ [cytosol] + Phosphatidylglycerol (dioctadecanoyl, n-C18:0) [periplasm] + Phosphate [cytosol]
   Genes: msbA [b0914]
   MetaNetX MNXR102521

212. 1,2 diacylglycerol transport via flipping (periplasm to cytoplasm, n-C16:0) (12DGR160tipp)
   1,2-Diacyl-sn-glycerol (dihexadecanoyl, n-C16:0) [periplasm] -> 1,2-Diacyl-sn-glycerol (dihexadecanoyl, n-C16:0) [cytosol]
   MetaNetX MNXR94678

213. Phosphatidylglycerol transport via ABC system (n-C18:1, periplasm) (PG181abcpp)
   ATP [cytosol] + H2O [cytosol] + Phosphatidylglycerol (dioctadec-11-enoyl, n-C18:1) [cytosol] -> ADP [cytosol] + H+ [cytosol] + Phosphatidylglycerol (dioctadec-11-enoyl, n-C18:1) [periplasm] + Phosphate [cytosol]
   Genes: msbA [b0914]
   MetaNetX MNXR102524

214. Phosphatidylglycerophosphate transport via ABC system (n-C14:1, periplasm) (PGP141abcpp)
   ATP [cytosol] + H2O [cytosol] + Phosphatidylglycerophosphate (ditetradec-7-enoyl, n-C14:1) [cytosol] -> ADP [cytosol] + H+ [cytosol] + Phosphatidylglycerophosphate (ditetradec-7-enoyl, n-C14:1) [periplasm] + Phosphate [cytosol]
   Genes: msbA [b0914]
   MetaNetX MNXR102552

215. Phosphatidylglycerophosphate transport via ABC system (n-C16:0, periplasm) (PGP160abcpp)
   ATP [cytosol] + H2O [cytosol] + Phosphatidylglycerophosphate (dihexadecanoyl, n-C16:0) [cytosol] -> ADP [cytosol] + H+ [cytosol] + Phosphatidylglycerophosphate (dihexadecanoyl, n-C16:0) [periplasm] + Phosphate [cytosol]
   Genes: msbA [b0914]
   MetaNetX MNXR102553

216. 1,2 diacylglycerol transport via flipping (periplasm to cytoplasm, n-C18:0) (12DGR180tipp)
   1,2-Diacyl-sn-glycerol (dioctadecanoyl, n-C18:0) [periplasm] -> 1,2-Diacyl-sn-glycerol (dioctadecanoyl, n-C18:0) [cytosol]
   MetaNetX MNXR94680

217. Phosphatidylglycerophosphate transport via ABC system (n-C18:0, periplasm) (PGP180abcpp)
   ATP [cytosol] + H2O [cytosol] + Phosphatidylglycerophosphate (dioctadecanoyl, n-C18:0) [cytosol] -> ADP [cytosol] + H+ [cytosol] + Phosphatidylglycerophosphate (dioctadecanoyl, n-C18:0) [periplasm] + Phosphate [cytosol]
   Genes: msbA [b0914]
   MetaNetX MNXR102555

218. Phosphatidate transport via ABC system (n-C14:0, periplasm) (PA140abcpp)
   ATP [cytosol] + H2O [cytosol] + 1,2-ditetradecanoyl-sn-glycerol 3-phosphate [cytosol] -> ADP [cytosol] + H+ [cytosol] + 1,2-ditetradecanoyl-sn-glycerol 3-phosphate [periplasm] + Phosphate [cytosol]
   Genes: msbA [b0914]
   MetaNetX MNXR102305

219. 1,2 diacylglycerol transport via flipping (periplasm to cytoplasm, n-C12:0) (12DGR120tipp)
   1,2-Diacyl-sn-glycerol (didodecanoyl, n-C12:0) [periplasm] -> 1,2-Diacyl-sn-glycerol (didodecanoyl, n-C12:0) [cytosol]
   MetaNetX MNXR94675

220. Phosphatidylglycerol transport via ABC system (n-C12:0, periplasm) (PG120abcpp)
   ATP [cytosol] + H2O [cytosol] + Phosphatidylglycerol (didodecanoyl, n-C12:0) [cytosol] -> ADP [cytosol] + H+ [cytosol] + Phosphatidylglycerol (didodecanoyl, n-C12:0) [periplasm] + Phosphate [cytosol]
   Genes: msbA [b0914]
   MetaNetX MNXR102516

221. Phosphatidylethanolamine transport via ABC system (n-C14:0, periplasm) (PE140abcpp)
   ATP [cytosol] + H2O [cytosol] + Phosphatidylethanolamine (ditetradecanoyl, n-C14:0) [cytosol] -> ADP [cytosol] + H+ [cytosol] + Phosphatidylethanolamine (ditetradecanoyl, n-C14:0) [periplasm] + Phosphate [cytosol]
   Genes: msbA [b0914]
   MetaNetX MNXR102442

222. 2-Acyl-sn-glycero-3-phosphoethanolamine (n-C14:0) transporter via facilitated diffusion (periplasm) (2AGPE140tipp)
   2-Acyl-sn-glycero-3-phosphoethanolamine (n-C14:0) [periplasm] -> 2-Acyl-sn-glycero-3-phosphoethanolamine (n-C14:0) [cytosol]
   Genes: lplT [b2835]
   MetaNetX MNXR94751

223. 2-Acyl-sn-glycero-3-phosphoethanolamine (n-C16:0) transporter via facilitated diffusion (periplasm) (2AGPE160tipp)
   2-Acyl-sn-glycero-3-phosphoethanolamine (n-C16:0) [periplasm] -> 2-Acyl-sn-glycero-3-phosphoethanolamine (n-C16:0) [cytosol]
   Genes: lplT [b2835]
   MetaNetX MNXR94753

224. 2-Acyl-sn-glycero-3-phosphoethanolamine (n-C18:0) transporter via facilitated diffusion (periplasm) (2AGPE180tipp)
   2-Acyl-sn-glycero-3-phosphoethanolamine (n-C18:0) [periplasm] -> 2-Acyl-sn-glycero-3-phosphoethanolamine (n-C18:0) [cytosol]
   Genes: lplT [b2835]
   MetaNetX MNXR94755

225. 2-Acyl-sn-glycero-3-phosphoethanolamine (n-C14:1) transporter via facilitated diffusion (periplasm) (2AGPE141tipp)
   2-Acyl-sn-glycero-3-phosphoethanolamine (n-C14:1) [periplasm] -> 2-Acyl-sn-glycero-3-phosphoethanolamine (n-C14:1) [cytosol]
   Genes: lplT [b2835]
   MetaNetX MNXR94752

226. 2-Acyl-sn-glycero-3-phosphoethanolamine (n-C16:1) transporter via facilitated diffusion (periplasm) (2AGPE161tipp)
   2-Acyl-sn-glycero-3-phosphoethanolamine (n-C16:1) [periplasm] -> 2-Acyl-sn-glycero-3-phosphoethanolamine (n-C16:1) [cytosol]
   Genes: lplT [b2835]
   MetaNetX MNXR94754

227. 2-Acyl-sn-glycero-3-phosphatidate (n-C16:1) transporter via facilitated diffusion (periplasm) (2AGPA161tipp)
   2-hexadec-9-enoyl-sn-glycerol 3-phosphate [periplasm] -> 2-hexadec-9-enoyl-sn-glycerol 3-phosphate [cytosol]
   Genes: lplT [b2835]
   MetaNetX MNXR94747

228. 2-Acyl-sn-glycero-3-phosphatidate (n-C18:1) transporter via facilitated diffusion (periplasm) (2AGPA181tipp)
   2-octadec-11-enoyl-sn-glycerol 3-phosphate [periplasm] -> 2-octadec-11-enoyl-sn-glycerol 3-phosphate [cytosol]
   Genes: lplT [b2835]
   MetaNetX MNXR94749

229. 2-Acyl-sn-glycero-3-phosphoglycerol (n-C12:0) transporter via facilitated diffusion (periplasm) (2AGPG120tipp)
   2-Acyl-sn-glycero-3-phosphoglycerol (n-C12:0) [periplasm] -> 2-Acyl-sn-glycero-3-phosphoglycerol (n-C12:0) [cytosol]
   Genes: lplT [b2835]
   MetaNetX MNXR94764

230. Phosphatidate transport via ABC system (n-C14:1, periplasm) (PA141abcpp)
   ATP [cytosol] + H2O [cytosol] + 1,2-ditetradec-7-enoyl-sn-glycerol 3-phosphate [cytosol] -> ADP [cytosol] + H+ [cytosol] + 1,2-ditetradec-7-enoyl-sn-glycerol 3-phosphate [periplasm] + Phosphate [cytosol]
   Genes: msbA [b0914]
   MetaNetX MNXR102306

231. Phosphatidate transport via ABC system (n-C16:1, periplasm) (PA161abcpp)
   ATP [cytosol] + H2O [cytosol] + 1,2-dihexadec-9-enoyl-sn-glycerol 3-phosphate [cytosol] -> ADP [cytosol] + H+ [cytosol] + 1,2-dihexadec-9-enoyl-sn-glycerol 3-phosphate [periplasm] + Phosphate [cytosol]
   Genes: msbA [b0914]
   MetaNetX MNXR102308

232. Phosphatidate transport via ABC system (n-C18:0, periplasm) (PA180abcpp)
   ATP [cytosol] + H2O [cytosol] + 1,2-dioctadecanoyl-sn-glycerol 3-phosphate [cytosol] -> ADP [cytosol] + H+ [cytosol] + 1,2-dioctadecanoyl-sn-glycerol 3-phosphate [periplasm] + Phosphate [cytosol]
   Genes: msbA [b0914]
   MetaNetX MNXR102309